One subsystem of P1_B6 (Mvgnu/glyclact), a genome-scale metabolic model of an organism or community that the file does not name: 4 reactions and 6 genes.
The model file names no subsystems; reactions are grouped by the subsystem or pathway that their identifiers have in BiGG, VMH, KEGG or MetaCyc, so a group may be only a fragment of its pathway.

1. CELLBpts_2
   Cellobiose [extracellular space] + 2 H+ [cytosol] + Phosphoenolpyruvate [cytosol] => Cellobiose 6 phosphate C12H21O14P [cytosol] + Pyruvate [cytosol]
   Genes: ODOCAPHA_03535 or ODOCAPHA_03681 or ODOCAPHA_04766

2. GLCADpts
   Alpha D-glucose [extracellular space] + Phosphoenolpyruvate [cytosol] => Alpha-D-glucose 6 phosphate [cytosol] + Pyruvate [cytosol]
   Genes: ODOCAPHA_03759

3. D-sorbitol transport via PEP:Pyr PTS
   Phosphoenolpyruvate [cytosol] + D-Sorbitol [extracellular space] => Pyruvate [cytosol] + D-Sorbitol 6-phosphate [cytosol]
   Genes: ODOCAPHA_02580 or ODOCAPHA_04296

4. UACCpts
   H2O [cytosol] + Phosphoenolpyruvate [cytosol] + UDP-N-acetyl-3-O-(1-carboxyvinyl)-D-glucosamine [extracellular space] => 3 H+ [cytosol] + Phosphate [cytosol] + Pyruvate [cytosol] + UDP-N-acetyl-3-O-(1-carboxyvinyl)-D-glucosamine [cytosol]

Subsystem: PEP-dependent transporter